A KEGG organism pathway
Organism: Rothia amarae (Prokaryotes > Bacteria > Actinomycetota > Rothia)
Projected from a reference pathway through KEGG orthologs, so not all of it need apply to this organism.
Only part of this genome's gene assignments is listed here.

## Reaction sequence 1 (genes listed for only part of it)
(1) D-Fructose 6-phosphate => D-Glucosamine 6-phosphate. L-Glutamine + D-Fructose 6-phosphate <=> L-Glutamate + D-Glucosamine 6-phosphate (R00768, EC 2.6.1.16). Catalysed by glutamine---fructose-6-phosphate transaminase (isomerizing): glmS (IDM48_03305).
(2) D-Glucosamine 6-phosphate => alpha-D-Glucosamine 1-phosphate. Reaction R02060.
(3) alpha-D-Glucosamine 1-phosphate => N-Acetyl-alpha-D-glucosamine 1-phosphate. Acetyl-CoA + alpha-D-Glucosamine 1-phosphate <=> CoA + N-Acetyl-alpha-D-glucosamine 1-phosphate (R05332, EC 2.3.1.157). Catalysed by bifunctional UDP-N-acetylglucosamine pyrophosphorylase / glucosamine-1-phosphate N-acetyltransferase: glmU (IDM48_08750).
(4) N-Acetyl-alpha-D-glucosamine 1-phosphate => UDP-N-acetyl-alpha-D-glucosamine. UTP + N-Acetyl-alpha-D-glucosamine 1-phosphate <=> Diphosphate + UDP-N-acetyl-alpha-D-glucosamine (R00416, EC 2.7.7.23). Catalysed by bifunctional UDP-N-acetylglucosamine pyrophosphorylase / glucosamine-1-phosphate N-acetyltransferase: glmU.
(5) UDP-N-acetyl-alpha-D-glucosamine => UDP-N-acetyl-3-(1-carboxyvinyl)-D-glucosamine. Phosphoenolpyruvate + UDP-N-acetyl-alpha-D-glucosamine <=> UDP-N-acetyl-3-(1-carboxyvinyl)-D-glucosamine + Orthophosphate (R00660, EC 2.5.1.7). Catalysed by UDP-N-acetylglucosamine 1-carboxyvinyltransferase: murA (IDM48_05130).
(6) UDP-N-acetyl-3-(1-carboxyvinyl)-D-glucosamine => UDP-N-acetylmuramate. UDP-N-acetylmuramate + NAD+ <=> UDP-N-acetyl-3-(1-carboxyvinyl)-D-glucosamine + NADH + H+ (R03191, EC 1.3.1.98). Catalysed by UDP-N-acetylmuramate dehydrogenase: IDM48_02835. Alternatively: UDP-N-acetylmuramate + NADP+ <=> UDP-N-acetyl-3-(1-carboxyvinyl)-D-glucosamine + NADPH + H+ (R03192, EC 1.3.1.98). Catalysed by UDP-N-acetylmuramate dehydrogenase: IDM48_02835.

## Reaction sequence 2
(1) D-Glucose 1-phosphate => dTDP-glucose. dTTP + D-Glucose 1-phosphate <=> Diphosphate + dTDP-glucose (R02328, EC 2.7.7.24). Catalysed by glucose-1-phosphate thymidylyltransferase: rfbA (IDM48_08655).
(2) dTDP-glucose => dTDP-4-oxo-6-deoxy-D-glucose. dTDP-glucose <=> dTDP-4-oxo-6-deoxy-D-glucose + H2O (R06513, EC 4.2.1.46). Catalysed by dTDP-glucose 4,6-dehydratase: rfbB (IDM48_08650).
(3) dTDP-4-oxo-6-deoxy-D-glucose <=> dTDP-4-dehydro-beta-L-rhamnose (R06514, EC 5.1.3.13). Catalysed by dTDP-4-dehydrorhamnose 3,5-epimerase/reductase: rfbD (IDM48_08645).
(4) dTDP-4-dehydro-beta-L-rhamnose => dTDP-L-rhamnose. dTDP-L-rhamnose + NADP+ <=> dTDP-4-dehydro-beta-L-rhamnose + NADPH + H+ (R02777, EC 1.1.1.133). Catalysed by dTDP-4-dehydrorhamnose 3,5-epimerase/reductase: rfbD.

## Reaction sequence 3
(1) UDP-glucose <=> UDP-alpha-D-galactose (R00291, EC 5.1.3.2). Catalysed by UDP-glucose 4-epimerase: galE (IDM48_03765).
(2) UDP-alpha-D-galactose <=> UDP-alpha-D-galactofuranose (R00505, EC 5.4.99.9). Catalysed by UDP-galactopyranose mutase: glf (IDM48_04195).

## Reaction sequence 4 (genes listed for only part of it)
(1) D-Fructose 6-phosphate <=> D-Mannose 6-phosphate. D-Mannose 6-phosphate <=> D-Fructose 6-phosphate (R00772, EC 5.3.1.8). Catalysed by mannose-6-phosphate isomerase: manA (IDM48_09575).
(2) D-Mannose 6-phosphate <=> D-Mannose 1-phosphate (R01818, EC 5.4.2.8). Catalysed by phosphomannomutase: IDM48_08540.
(3) D-Mannose 1-phosphate => GDP-mannose. Reaction R00885.

## Reaction sequence 5 (genes listed for only part of it)
(1) alpha-D-Glucose => alpha-D-Glucose 6-phosphate. Polyphosphate + alpha-D-Glucose <=> Polyphosphate + alpha-D-Glucose 6-phosphate (R02189, EC 2.7.1.63). Catalysed by polyphosphate glucokinase: IDM48_07125.
(2) alpha-D-Glucose 6-phosphate => D-Glucose 1-phosphate. Reaction R00959.
(3) D-Glucose 1-phosphate => UDP-glucose. UTP + D-Glucose 1-phosphate <=> Diphosphate + UDP-glucose (R00289, EC 2.7.7.9). Catalysed by UTP--glucose-1-phosphate uridylyltransferase: galU (IDM48_03485).

## Further reactions
* alpha-D-Galactose => alpha-D-Galactose 1-phosphate. ATP + alpha-D-Galactose <=> ADP + alpha-D-Galactose 1-phosphate (R01092, EC 2.7.1.6). Catalysed by galactokinase: IDM48_00260.
* D-Glucose 1-phosphate => ADP-glucose. ATP + D-Glucose 1-phosphate <=> Diphosphate + ADP-glucose (R00948, EC 2.7.7.27). Catalysed by glucose-1-phosphate adenylyltransferase: IDM48_09965.
* alpha-D-Glucose 6-phosphate <=> D-Fructose 6-phosphate (R13199, EC 5.3.1.9). Catalysed by glucose-6-phosphate isomerase: pgi (IDM48_03730).
* UDP-L-arabinose <=> UDP-L-arabinofuranose (R09009, EC 5.4.99.9). Catalysed by UDP-galactopyranose mutase: glf.
* D-Fructose => D-Fructose 6-phosphate. ATP + D-Fructose <=> ADP + D-Fructose 6-phosphate (R00760, EC 2.7.1.4). Catalysed by fructokinase: IDM48_01175.

The pathway described above: Biosynthesis of nucleotide sugars - Rothia amarae
KEGG pathway rama01250
Class: Pathway map

## Modules complete in this genome
* dTDP-L-Rha biosynthesis, Glc-1P => dTDP-L-Rha (M00793)
* UDP-GlcNAc biosynthesis, prokaryotes, Fru-6P => UDP-GlcNAc (M00909)
* UDP-MurNAc biosynthesis, Fru-6P => UDP-MurNAc (M00995)
* UDP-Galf biosynthesis, UDP-Glc => UDP-Galf (M01004)
* GDP-Man biosynthesis, Fru-6P => GDP-Man (M01000)
